A KEGG organism pathway
Organism: Ensifer adhaerens Casida A (Prokaryotes > Bacteria > Alphaproteobacteria > Ensifer)
Projected from a reference pathway through KEGG orthologs, so not all of it need apply to this organism.

[Reaction sequence 1]
(1) beta-D-Glucose 6-phosphate => D-Glucono-1,5-lactone 6-phosphate. beta-D-Glucose 6-phosphate + NADP+ <=> D-Glucono-1,5-lactone 6-phosphate + NADPH + H+ (R02736, EC 1.1.1.363, 1.1.1.49). Catalysed by glucose-6-phosphate 1-dehydrogenase: FA04_01620. Alternatively: beta-D-Glucose 6-phosphate + NAD+ <=> D-Glucono-1,5-lactone 6-phosphate + NADH + H+ (R10907, EC 1.1.1.363). Catalysed by glucose-6-phosphate 1-dehydrogenase: FA04_01620.
(2) D-Glucono-1,5-lactone 6-phosphate => 6-Phospho-D-gluconate. D-Glucono-1,5-lactone 6-phosphate + H2O <=> 6-Phospho-D-gluconate (R02035, EC 3.1.1.31). Catalysed by 6-phosphogluconolactonase: FA04_01615.
(3) 6-Phospho-D-gluconate => D-Ribulose 5-phosphate. 6-Phospho-D-gluconate + NADP+ <=> D-Ribulose 5-phosphate + CO2 + NADPH + H+ (R01528, EC 1.1.1.44). Catalysed by 6-phosphogluconate dehydrogenase: FA04_08575. Alternatively: 6-Phospho-D-gluconate + NAD+ <=> D-Ribulose 5-phosphate + CO2 + NADH + H+ (R10221, EC 1.1.1.343). Catalysed by 6-phosphogluconate dehydrogenase: FA04_08575.
(4) D-Ribulose 5-phosphate <=> D-Xylulose 5-phosphate (R01529, EC 5.1.3.1). Catalysed by ribulose-phosphate 3-epimerase: FA04_07570.
(5) From the product of step 3: D-Ribulose 5-phosphate <=> D-Ribose 5-phosphate. D-Ribose 5-phosphate <=> D-Ribulose 5-phosphate (R01056, EC 5.3.1.6). Catalysed by ribose 5-phosphate isomerase A: FA04_08100.
(6) D-Ribose 5-phosphate + D-Xylulose 5-phosphate <=> Sedoheptulose 7-phosphate + D-Glyceraldehyde 3-phosphate. Sedoheptulose 7-phosphate + D-Glyceraldehyde 3-phosphate <=> D-Ribose 5-phosphate + D-Xylulose 5-phosphate (R01641, EC 2.2.1.1). Catalysed by transketolase: FA04_14975, FA04_28955, FA04_28960, FA04_32085, FA04_32090.
(7) Sedoheptulose 7-phosphate + D-Glyceraldehyde 3-phosphate <=> D-Erythrose 4-phosphate + D-Fructose 6-phosphate (R08575, EC 2.2.1.2). Catalysed by transaldolase: FA04_16500.
(8) D-Erythrose 4-phosphate + D-Xylulose 5-phosphate <=> D-Fructose 6-phosphate + D-Glyceraldehyde 3-phosphate. D-Fructose 6-phosphate + D-Glyceraldehyde 3-phosphate <=> D-Erythrose 4-phosphate + D-Xylulose 5-phosphate (R01067, EC 2.2.1.1). Catalysed by transketolase: FA04_14975, FA04_28955, FA04_28960, FA04_32085, FA04_32090.
(9) D-Fructose 6-phosphate <=> alpha-D-Glucose 6-phosphate. alpha-D-Glucose 6-phosphate <=> D-Fructose 6-phosphate (R13199, EC 5.3.1.9). Catalysed by glucose-6-phosphate isomerase: FA04_00580.
(10) alpha-D-Glucose 6-phosphate <=> beta-D-Glucose 6-phosphate (R02739, EC 5.3.1.9). Catalysed by glucose-6-phosphate isomerase: FA04_00580.

[Reaction sequence 2]
(1) beta-D-Glucose 6-phosphate => D-Glucono-1,5-lactone 6-phosphate. Reaction R02736 (FA04_01620), as in step 1 of reaction sequence 1.
(2) D-Glucono-1,5-lactone 6-phosphate => 6-Phospho-D-gluconate. Reaction R02035 (FA04_01615), as in step 2 of reaction sequence 1.
(3) 6-Phospho-D-gluconate => 2-Dehydro-3-deoxy-6-phospho-D-gluconate. 6-Phospho-D-gluconate <=> 2-Dehydro-3-deoxy-6-phospho-D-gluconate + H2O (R02036, EC 4.2.1.12). Catalysed by phosphogluconate dehydratase: FA04_01610.
(4) 2-Dehydro-3-deoxy-6-phospho-D-gluconate <=> D-Glyceraldehyde 3-phosphate + Pyruvate (R05605, EC 4.1.2.14). Catalysed by 2-dehydro-3-deoxyphosphogluconate aldolase / (4S)-4-hydroxy-2-oxoglutarate aldolase: FA04_15635.

[Further reactions]
- D-Fructose 1,6-bisphosphate <=> D-Glyceraldehyde 3-phosphate. D-Fructose 1,6-bisphosphate <=> Glycerone phosphate + D-Glyceraldehyde 3-phosphate (R01068, EC 4.1.2.13). Catalysed by fructose-bisphosphate aldolase, class I: FA04_14995; fructose-bisphosphate aldolase, class II: FA04_22690.
- D-Ribose 5-phosphate <=> 5-Phospho-alpha-D-ribose 1-diphosphate. ATP + D-Ribose 5-phosphate <=> AMP + 5-Phospho-alpha-D-ribose 1-diphosphate (R01049, EC 2.7.6.1). Catalysed by ribose-phosphate pyrophosphokinase: FA04_03140, FA04_12000.
- 2-Dehydro-3-deoxy-D-gluconate => 2-Dehydro-3-deoxy-6-phospho-D-gluconate. ATP + 2-Dehydro-3-deoxy-D-gluconate <=> ADP + 2-Dehydro-3-deoxy-6-phospho-D-gluconate (R01541, EC 2.7.1.45). Catalysed by 2-dehydro-3-deoxygluconokinase: FA04_12370.
- D-Xylulose 5-phosphate => D-Glyceraldehyde 3-phosphate. D-Xylulose 5-phosphate + Orthophosphate <=> Acetyl phosphate + D-Glyceraldehyde 3-phosphate + H2O (R01621, EC 4.1.2.9). Catalysed by xylulose-5-phosphate/fructose-6-phosphate phosphoketolase: FA04_07360, FA04_28215.
- D-Fructose 6-phosphate <=> D-Fructose 1,6-bisphosphate. Diphosphate + D-Fructose 6-phosphate <=> Orthophosphate + D-Fructose 1,6-bisphosphate (R00764, EC 2.7.1.90). Catalysed by diphosphate-dependent phosphofructokinase: FA04_11010.
- alpha-D-Glucose 6-phosphate <=> beta-D-Fructose 6-phosphate (R02740, EC 5.3.1.9). Catalysed by glucose-6-phosphate isomerase: FA04_00580.
- D-Gluconic acid => 6-Phospho-D-gluconate. ATP + D-Gluconic acid <=> ADP + 6-Phospho-D-gluconate (R01737, EC 2.7.1.12). Catalysed by gluconokinase: FA04_20220.
- D-Glycerate => 2-Phospho-D-glycerate. D-Glycerate + ATP <=> 2-Phospho-D-glycerate + ADP (R08572, EC 2.7.1.165). Catalysed by glycerate 2-kinase: FA04_17455, FA04_22210, FA04_28900, FA04_30600.
- D-Glucono-1,5-lactone => D-Gluconic acid. D-Glucono-1,5-lactone + H2O <=> D-Gluconic acid (R01519, EC 3.1.1.17). Catalysed by gluconolactonase: FA04_29120.
- D-Ribose <=> D-Ribose 5-phosphate. ATP + D-Ribose <=> ADP + D-Ribose 5-phosphate (R01051, EC 2.7.1.15). Catalysed by ribokinase: FA04_00280, FA04_22315, FA04_23460.
- alpha-D-Ribose 1-phosphate <=> D-Ribose 5-phosphate (R01057, EC 5.4.2.2, 5.4.2.7). Catalysed by phosphoglucomutase: FA04_15415; phosphopentomutase: FA04_18175.
- 2-Deoxy-D-ribose 1-phosphate <=> 2-Deoxy-D-ribose 5-phosphate (R02749, EC 5.4.2.7). Catalysed by phosphopentomutase: FA04_18175.
- 2-Deoxy-D-ribose 5-phosphate <=> D-Glyceraldehyde 3-phosphate. 2-Deoxy-D-ribose 5-phosphate <=> D-Glyceraldehyde 3-phosphate + Acetaldehyde (R01066, EC 4.1.2.4). Catalysed by deoxyribose-phosphate aldolase: FA04_22300.
- Deoxyribose <=> 2-Deoxy-D-ribose 5-phosphate. 2-Deoxy-D-ribose 5-phosphate + ADP <=> Deoxyribose + ATP (R02750, EC 2.7.1.15). Catalysed by ribokinase: FA04_00280, FA04_22315, FA04_23460.
- D-Glucose => D-Glucono-1,5-lactone. D-Glucose + Ubiquinone <=> D-Glucono-1,5-lactone + Ubiquinol (R06620, EC 1.1.5.2). Catalysed by quinoprotein glucose dehydrogenase: FA04_03505.
- D-Ribose 1,5-bisphosphate => 5-Phospho-alpha-D-ribose 1-diphosphate. D-Ribose 1,5-bisphosphate + ATP <=> 5-Phospho-alpha-D-ribose 1-diphosphate + ADP (R06836, EC 2.7.4.23). Catalysed by ribose 1,5-bisphosphokinase: FA04_22590.

Name of this pathway: Pentose phosphate pathway - Ensifer adhaerens Casida A
KEGG pathway eah00030
Class: Metabolism > Carbohydrate metabolism

[Modules complete in this genome]
- Pentose phosphate pathway (Pentose phosphate cycle) (M00004)
- PRPP biosynthesis, ribose-5P => PRPP (M00005)
- Pentose phosphate pathway, oxidative phase, glucose-6P => ribulose-5P (M00006)
- Pentose phosphate pathway, non-oxidative phase, fructose-6P => ribose-5P (M00007)
- Entner-Doudoroff pathway, glucose-6P => glyceraldehyde-3P + pyruvate (M00008)
